Glutamate metabolism in Streptococcus agalactiae CCUG 49072
Subsystem of AGORA2 Streptococcus agalactiae CCUG 49072, a genome-scale metabolic model of Streptococcus agalactiae CCUG 49072, version 2.01. It holds 6 reactions and 6 genes.

1. glutamate racemase (GLUR), EC 5.1.1.3
   D-Glutamate <-> L-glutamate  (cytosol)
   Genes: 1105269.3.616.peg

2. L-Alanine Transaminase (ALATA_L), EC 2.6.1.2
   2-Oxoglutarate + L-alanine <-> L-glutamate + Pyruvate  (cytosol)
   Genes: 1105269.3.688.peg

3. ATP:L-glutamate 1-phosphotransferase (G1PT)
   ATP + L-glutamate + H+ <-> ADP + L-Glutamyl 1-phosphate  (cytosol)
   Genes: QOR44_RS08600 [WP_001096753.1] or SAG0077_RS116790

4. Glutamine Synthetase (GLNS), EC 6.3.1.2
   ATP + L-glutamate + Ammonium -> ADP + L-glutamine + H+ + phosphate  (cytosol)
   Genes: 1105269.3.787_18.peg

5. glutamate dehydrogenase (NADP) (GLUDy), EC 1.4.1.4
   L-glutamate + H2O + NADP+ <-> 2-Oxoglutarate + H+ + NADPH + Ammonium  (cytosol)
   Genes: 1105269.3.1450_8.peg

6. 1-pyrroline-5-carboxylate dehydrogenase (P5CD), EC 1.5.1.12
   1-Pyrroline-5-carboxylate + 2 H2O + NAD+ -> L-glutamate + H+ + NADH  (cytosol)

Genes: 1105269.3.688.peg, QOR44_RS08600, SAG0077_RS116790, 1105269.3.787_18.peg, 1105269.3.1450_8.peg, 1105269.3.616.peg